A KEGG organism pathway
Organism: Elioraea tepida (Prokaryotes > Bacteria > Alphaproteobacteria > Elioraea)
Projected from a reference pathway through KEGG orthologs, so not all of it need apply to this organism.

## Reaction sequence 1
1) ADP => dADP. dADP + Thioredoxin disulfide + H2O <=> Thioredoxin + ADP (R02017, EC 1.17.4.1). Catalysed by ribonucleoside-diphosphate reductase alpha chain: KO353_15005; ribonucleoside-diphosphate reductase beta chain: KO353_15000.
2) dADP <=> dATP. ATP + dADP <=> ADP + dATP (R01137, EC 2.7.4.6). Catalysed by nucleoside-diphosphate kinase: ndk (KO353_08895).
3) New starting compound: GDP => dGDP. dGDP + Thioredoxin disulfide + H2O <=> GDP + Thioredoxin (R02019, EC 1.17.4.1). Catalysed by ribonucleoside-diphosphate reductase alpha chain: KO353_15005; ribonucleoside-diphosphate reductase beta chain: KO353_15000.
4) dGDP <=> dGTP. ATP + dGDP <=> ADP + dGTP (R01857, EC 2.7.4.6). Catalysed by nucleoside-diphosphate kinase: ndk.
5) New starting compound: CDP => dCDP. dCDP + Thioredoxin disulfide + H2O <=> Thioredoxin + CDP (R02024, EC 1.17.4.1). Catalysed by ribonucleoside-diphosphate reductase alpha chain: KO353_15005; ribonucleoside-diphosphate reductase beta chain: KO353_15000.
6) dCDP <=> dCTP. ATP + dCDP <=> ADP + dCTP (R02326, EC 2.7.4.6). Catalysed by nucleoside-diphosphate kinase: ndk.
7) New starting compound: UDP <=> dUDP. dUDP + Thioredoxin disulfide + H2O <=> Thioredoxin + UDP (R02018, EC 1.17.4.1). Catalysed by ribonucleoside-diphosphate reductase alpha chain: KO353_15005; ribonucleoside-diphosphate reductase beta chain: KO353_15000.
8) dUDP <=> dUTP. ATP + dUDP <=> ADP + dUTP (R02331, EC 2.7.4.6). Catalysed by nucleoside-diphosphate kinase: ndk.

## Reaction sequence 2
1) UDP <=> dUDP. Reaction R02018 (KO353_15005, KO353_15000), as in step 7 of reaction sequence 1.
2) dUDP <=> dUTP. Reaction R02331 (ndk), as in step 8 of reaction sequence 1.
3) dUTP => dUMP. dUTP + H2O <=> dUMP + Diphosphate (R02100, EC 3.6.1.23). Catalysed by dUTP diphosphatase: dut (KO353_10555).
4) dUMP => dTMP. 5,10-Methylenetetrahydrofolate + dUMP + NADPH + H+ <=> Tetrahydrofolate + dTMP + NADP+ (R06613, EC 2.1.1.148). Catalysed by thymidylate synthase (FAD): thyX (KO353_04800).
5) dTMP => dTDP. ATP + dTMP <=> ADP + dTDP (R02094, EC 2.7.4.9). Catalysed by dTMP kinase: tmk (KO353_02060).
6) dTDP <=> dTTP. ATP + dTDP <=> ADP + dTTP (R02093, EC 2.7.4.6). Catalysed by nucleoside-diphosphate kinase: ndk.

## Reaction sequence 3
1) IMP => Xanthosine 5'-phosphate. IMP + NAD+ + H2O <=> Xanthosine 5'-phosphate + NADH + H+ (R01130, EC 1.1.1.205). Catalysed by IMP dehydrogenase: guaB (KO353_00400).
2) Xanthosine 5'-phosphate => GMP. ATP + Xanthosine 5'-phosphate + Ammonia <=> AMP + Diphosphate + GMP (R01230, EC 6.3.5.2). Catalysed by GMP synthase (glutamine-hydrolysing): guaA (KO353_00415). Alternatively: ATP + Xanthosine 5'-phosphate + L-Glutamine + H2O <=> AMP + Diphosphate + GMP + L-Glutamate (R01231, EC 6.3.5.2). Catalysed by GMP synthase (glutamine-hydrolysing): guaA.
3) GMP <=> GDP. ATP + GMP <=> ADP + GDP (R00332, EC 2.7.4.8). Catalysed by guanylate kinase: gmk (KO353_08980).
4) GDP <=> GTP. ATP + GDP <=> ADP + GTP (R00330, EC 2.7.4.6). Catalysed by nucleoside-diphosphate kinase: ndk.

## Reaction sequence 4
1) UMP <=> UDP. ATP + UMP <=> ADP + UDP (R00158, EC 2.7.4.22). Catalysed by uridylate kinase: pyrH (KO353_15735).
2) UDP <=> UTP. ATP + UDP <=> ADP + UTP (R00156, EC 2.7.4.6). Catalysed by nucleoside-diphosphate kinase: ndk.
3) UTP => CTP. ATP + UTP + Ammonia <=> ADP + Orthophosphate + CTP (R00571, EC 6.3.4.2). Catalysed by CTP synthase: KO353_00760. Alternatively: ATP + UTP + L-Glutamine + H2O <=> ADP + Orthophosphate + CTP + L-Glutamate (R00573, EC 6.3.4.2). Catalysed by CTP synthase: KO353_00760.
4) CTP <=> CDP. ATP + CDP <=> ADP + CTP (R00570, EC 2.7.4.6). Catalysed by nucleoside-diphosphate kinase: ndk.

## Reaction sequence 5
1) IMP => N6-(1,2-Dicarboxyethyl)-AMP. GTP + IMP + L-Aspartate <=> GDP + Orthophosphate + N6-(1,2-Dicarboxyethyl)-AMP (R01135, EC 6.3.4.4). Catalysed by adenylosuccinate synthase: KO353_03710.
2) N6-(1,2-Dicarboxyethyl)-AMP => AMP. N6-(1,2-Dicarboxyethyl)-AMP <=> Fumarate + AMP (R01083, EC 4.3.2.2). Catalysed by adenylosuccinate lyase: KO353_04715.
3) AMP <=> ADP. ATP + AMP <=> 2 ADP (R00127, EC 2.7.4.3). Catalysed by adenylate kinase: KO353_12250.
4) ADP <=> ATP. ATP + NDP <=> ADP + Nucleoside triphosphate (R00331, EC 2.7.4.6). Catalysed by nucleoside-diphosphate kinase: ndk.

## Reaction sequence 6 (genes listed for only part of it)
1) AMP => IMP. Reaction R00181. No gene is listed for this step.
2) IMP => Inosine. IMP + H2O <=> Inosine + Orthophosphate (R01126, EC 3.1.3.5). Catalysed by 5'/3'-nucleotidase: surE (KO353_01460); 5'-nucleotidase / UDP-sugar diphosphatase: KO353_02025.
3) From the substrate of step 1: AMP => Adenosine. AMP + H2O <=> Adenosine + Orthophosphate (R00183, EC 3.1.3.5). Catalysed by 5'/3'-nucleotidase: surE; 5'-nucleotidase / UDP-sugar diphosphatase: KO353_02025.
4) Adenosine => Inosine. Adenosine + H2O <=> Inosine + Ammonia (R01560, EC 3.5.4.4). Catalysed by purine-nucleoside/S-methyl-5'-thioadenosine phosphorylase / adenosine deaminase: pgeF (KO353_06495).
5) Inosine <=> Hypoxanthine. Inosine + Orthophosphate <=> Hypoxanthine + alpha-D-Ribose 1-phosphate (R01863, EC 2.4.2.1). Catalysed by purine-nucleoside/S-methyl-5'-thioadenosine phosphorylase / adenosine deaminase: pgeF.
6) Hypoxanthine => Xanthine. Reaction R01768 or R01769. No gene is listed for this step.
7) Xanthine => Urate. Reaction R02103 or R02107. No gene is listed for this step.

## Reaction sequence 7 (genes listed for only part of it)
1) GMP => Guanosine. GMP + H2O <=> Guanosine + Orthophosphate (R01227, EC 3.1.3.5). Catalysed by 5'/3'-nucleotidase: surE; 5'-nucleotidase / UDP-sugar diphosphatase: KO353_02025.
2) Guanosine <=> Guanine. Guanosine + Orthophosphate <=> Guanine + alpha-D-Ribose 1-phosphate (R02147, EC 2.4.2.1). Catalysed by purine-nucleoside/S-methyl-5'-thioadenosine phosphorylase / adenosine deaminase: pgeF.
3) Guanine => Xanthine. Reaction R01676. No gene is listed for this step.
4) Xanthine => Urate. Reaction R02103 or R02107. No gene is listed for this step.

## Further reactions
  dGTP => Deoxyguanosine. dGTP + H2O <=> Deoxyguanosine + Triphosphate (R01856, EC 3.1.5.1). Catalysed by dGTPase: KO353_01400.
  dGMP => Deoxyguanosine. dGMP + H2O <=> Deoxyguanosine + Orthophosphate (R01968, EC 3.1.3.5). Catalysed by 5'/3'-nucleotidase: surE; 5'-nucleotidase / UDP-sugar diphosphatase: KO353_02025.
  Guanine => GMP. GMP + Diphosphate <=> Guanine + 5-Phospho-alpha-D-ribose 1-diphosphate (R01229, EC 2.4.2.22). Catalysed by xanthine phosphoribosyltransferase: gpt (KO353_00930).
  dGMP <=> dGDP. ATP + dGMP <=> ADP + dGDP (R02090, EC 2.7.4.8). Catalysed by guanylate kinase: gmk.
  Cytosine => Uracil. Cytosine + H2O <=> Uracil + Ammonia (R00974, EC 3.5.4.1). Catalysed by cytosine/creatinine deaminase: KO353_02535.
  Uracil => UMP. UMP + Diphosphate <=> Uracil + 5-Phospho-alpha-D-ribose 1-diphosphate (R00966, EC 2.4.2.9). Catalysed by uracil phosphoribosyltransferase: upp (KO353_05165).
  UMP => Uridine. UMP + H2O <=> Uridine + Orthophosphate (R00963, EC 3.1.3.5). Catalysed by 5'/3'-nucleotidase: surE; 5'-nucleotidase / UDP-sugar diphosphatase: KO353_02025.
  CMP => Cytidine. CMP + H2O <=> Cytidine + Orthophosphate (R00511, EC 3.1.3.5). Catalysed by 5'/3'-nucleotidase: surE; 5'-nucleotidase / UDP-sugar diphosphatase: KO353_02025.
  CMP <=> CDP. ATP + CMP <=> ADP + CDP (R00512, EC 2.7.4.25). Catalysed by CMP/dCMP kinase: cmk (KO353_08375).
  dUMP => dUDP. ATP + dUMP <=> ADP + dUDP (R02098, EC 2.7.4.9). Catalysed by dTMP kinase: tmk.
  dUMP => Deoxyuridine. dUMP + H2O <=> Deoxyuridine + Orthophosphate (R02102, EC 3.1.3.5). Catalysed by 5'/3'-nucleotidase: surE; 5'-nucleotidase / UDP-sugar diphosphatase: KO353_02025.
  dCMP => Deoxycytidine. dCMP + H2O <=> Deoxycytidine + Orthophosphate (R01664, EC 3.1.3.5). Catalysed by 5'/3'-nucleotidase: surE; 5'-nucleotidase / UDP-sugar diphosphatase: KO353_02025.
  dCMP <=> dCDP. ATP + dCMP <=> ADP + dCDP (R01665, EC 2.7.4.25). Catalysed by CMP/dCMP kinase: cmk.
  dCTP => dUTP. dCTP + H2O <=> dUTP + Ammonia (R02325, EC 3.5.4.13). Catalysed by dCTP deaminase: KO353_12945.
  dTMP => Thymidine. dTMP + H2O <=> Thymidine + Orthophosphate (R01569, EC 3.1.3.5). Catalysed by 5'/3'-nucleotidase: surE; 5'-nucleotidase / UDP-sugar diphosphatase: KO353_02025.
  dTTP => dTMP. dTTP + H2O <=> dTMP + Diphosphate (R11323, EC 3.6.1.9, 3.6.1.-). Catalysed by nucleoside triphosphate diphosphatase: mazG (KO353_02085); nucleoside triphosphate pyrophosphatase: KO353_07755, maf (KO353_12980).
  Adenosine <=> Adenine. Adenosine + Orthophosphate <=> Adenine + alpha-D-Ribose 1-phosphate (R01561, EC 2.4.2.1). Catalysed by purine-nucleoside/S-methyl-5'-thioadenosine phosphorylase / adenosine deaminase: pgeF.
  Xanthine => Xanthosine 5'-phosphate. Xanthosine 5'-phosphate + Diphosphate <=> Xanthine + 5-Phospho-alpha-D-ribose 1-diphosphate (R02142, EC 2.4.2.22). Catalysed by xanthine phosphoribosyltransferase: gpt.
  Xanthosine 5'-phosphate => Xanthosine. Xanthosine 5'-phosphate + H2O <=> Xanthosine + Orthophosphate (R02719, EC 3.1.3.5). Catalysed by 5'/3'-nucleotidase: surE; 5'-nucleotidase / UDP-sugar diphosphatase: KO353_02025.
  ATP => AMP. ATP + H2O <=> AMP + Diphosphate (R00087, EC 3.6.1.9). Catalysed by nucleoside triphosphate diphosphatase: mazG.
  GTP => GMP. GTP + H2O <=> GMP + Diphosphate (R00426, EC 3.6.1.9). Catalysed by nucleoside triphosphate diphosphatase: mazG.
  UTP => UMP. UTP + H2O <=> UMP + Diphosphate (R00662, EC 3.6.1.9, 3.6.1.-). Catalysed by nucleoside triphosphate diphosphatase: mazG; nucleoside triphosphate pyrophosphatase: KO353_07755, maf.
  CTP => CMP. CTP + H2O <=> CMP + Diphosphate (R00515, EC 3.6.1.9, 3.6.1.-). Catalysed by nucleoside triphosphate diphosphatase: mazG; nucleoside triphosphate pyrophosphatase: KO353_07755, maf.
  XTP => Xanthosine 5'-phosphate. XTP + H2O <=> Xanthosine 5'-phosphate + Diphosphate (R02720, EC 3.6.1.66). Catalysed by XTP/dITP diphosphohydrolase: KO353_07265.
  dIDP <=> dITP. ATP + dIDP <=> ADP + dITP (R03530, EC 2.7.4.6). Catalysed by nucleoside-diphosphate kinase: ndk.
  dITP => 2'-Deoxyinosine 5'-phosphate. dITP + H2O <=> 2'-Deoxyinosine 5'-phosphate + Diphosphate (R03531, EC 3.6.1.66). Catalysed by XTP/dITP diphosphohydrolase: KO353_07265.
  2'-Deoxyinosine 5'-phosphate => Deoxyinosine. 2'-Deoxyinosine 5'-phosphate + H2O <=> Deoxyinosine + Orthophosphate (R12958, EC 3.1.3.5). Catalysed by 5'/3'-nucleotidase: surE; 5'-nucleotidase / UDP-sugar diphosphatase: KO353_02025.
  IDP <=> ITP. ATP + IDP <=> ADP + ITP (R00722, EC 2.7.4.6). Catalysed by nucleoside-diphosphate kinase: ndk.
  dAMP <=> dADP. ATP + dAMP <=> ADP + dADP (R01547, EC 2.7.4.3). Catalysed by adenylate kinase: KO353_12250.
  dAMP => Deoxyadenosine. dAMP + H2O <=> Deoxyadenosine + Orthophosphate (R02088, EC 3.1.3.5). Catalysed by 5'/3'-nucleotidase: surE; 5'-nucleotidase / UDP-sugar diphosphatase: KO353_02025.

Name of this pathway: Nucleotide metabolism - Elioraea tepida
KEGG pathway elio01232
Class: Pathway map

## Modules complete in this genome
  Adenine ribonucleotide biosynthesis, IMP => ADP,ATP (M00049)
  Guanine ribonucleotide biosynthesis, IMP => GDP,GTP (M00050)
  Pyrimidine ribonucleotide biosynthesis, UMP => UDP/UTP,CDP/CTP (M00052)
  Deoxyribonucleotide biosynthesis, ADP/GDP/CDP/UDP => dATP/dGTP/dCTP/dUTP (M00053)
  Pyrimidine deoxyribonucleotide biosynthesis, UDP => dTTP (M00938)
